Exchange/demand reaction in Staphylococcus aureus subsp aureus 21236
Subsystem of AGORA2 Staphylococcus aureus subsp aureus 21236, a genome-scale metabolic model of Staphylococcus aureus subsp aureus 21236, version 2.01. It holds 176 reactions and 111 genes.

reaction | equation | compartment | EC | gene rule | PMID
DM_atp_c_: Demand for ATP, Cytosolic | ATP + H2O => ADP + H+ + phosphate | cytosol | - | - | -
dreplication: DNA replication | => DNA replication | cytosol | - | SA21236_RS12055 and SA21236_RS16900 and unknown gene and SA21236_RS05815 and SA21236_RS15505 and SA21236_RS05820 and SA21236_RS07990 and SA21236_RS15275 and SA21236_RS08955 and SA21236_RS15270 and SA21236_RS08960 and unknown gene and (SA21236_RS05600 or SA21236_RS09930) and SA21236_RS12245 and SA21236_RS10175 and SA21236_RS08940 and SA21236_RS15860 and SA21236_RS08935 and SA21236_RS14245 and SA21236_RS04430 and SA21236_RS04435 and SA21236_RS12165 and SA21236_RS07900 | -
pbiosynthesis: Protein biosynthesis | => Protein biosynthesis | cytosol | - | SA21236_RS07765 and SA21236_RS07175 and SA21236_RS08890 and SA21236_RS07685 and SA21236_RS04460 and SA21236_RS08965 and SA21236_RS07190 and SA21236_RS12115 and SA21236_RS07260 and SA21236_RS13805 and SA21236_RS07295 and SA21236_RS07270 and SA21236_RS07135 and SA21236_RS07160 and unknown genes and SA21236_RS07225 and SA21236_RS12360 and SA21236_RS14265 and SA21236_RS08920 and SA21236_RS07210 and SA21236_RS12200 and SA21236_RS10045 and SA21236_RS07155 and SA21236_RS06855 and SA21236_RS07300 and SA21236_RS07150 and SA21236_RS07895 and SA21236_RS05605 and SA21236_RS10300 and SA21236_RS07145 and SA21236_RS07185 and (SA21236_RS12675 or SA21236_RS07200) and SA21236_RS07755 and SA21236_RS07215 and SA21236_RS07170 and SA21236_RS13750 and (SA21236_RS0103435 or SA21236_RS10340) and SA21236_RS07880 and SA21236_RS06805 and SA21236_RS12275 and SA21236_RS07230 and SA21236_RS15920 and (SA21236_RS06090 or SA21236_RS17400 or SA21236_RS12670) and SA21236_RS07810 and SA21236_RS07875 and SA21236_RS08125 and SA21236_RS10205 and SA21236_RS08270 and SA21236_RS07625 and SA21236_RS14640 and SA21236_RS07220 and SA21236_RS15500 and SA21236_RS08075 and SA21236_RS06350 and SA21236_RS07205 and SA21236_RS04450 and SA21236_RS07255 and SA21236_RS13840 and SA21236_RS12185 and SA21236_RS13810 and SA21236_RS07180 and SA21236_RS06800 and SA21236_RS07680 and SA21236_RS04455 and SA21236_RS12075 and SA21236_RS13835 and SA21236_RS05595 and unknown gene and SA21236_RS13800 and SA21236_RS13760 and SA21236_RS16815 and SA21236_RS07195 and SA21236_RS07140 and SA21236_RS07130 and SA21236_RS07250 and SA21236_RS07165 | -
rtranscription: RNA transcription | => RNA transcription | cytosol | - | SA21236_RS16830 and SA21236_RS12195 and unknown gene and SA21236_RS12160 and SA21236_RS08865 and SA21236_RS15855 and SA21236_RS07265 and unknown gene and SA21236_RS12325 and SA21236_RS13825 and SA21236_RS08860 and SA21236_RS13820 and SA21236_RS08970 | -
Boundary reactions, cytosol, leaves the system: 4-Hydroxy-benzyl alcohol; 5-deoxyribose; 5-Methylthio-D-ribose; S-Adenosyl-4-methylthio-2-oxobutanoate; Hydroquinone; Sodium; Biotin; 5-Deoxyadenosine; teichuronic acid (GlcA + GalNac, 45 repeating unit).
Boundary reactions, cytosol, both ways: 4,5-dihydroxy-2,3-pentanedione; Produced biomass; Peptidoglycan polymer (n-1 subunits); Sulfur.
Boundary reactions, extracellular space, both ways: 2-Oxobutanoate; 5-Aminosalicylic Acid (Mesalamine); Acetate; N-Acetyl-5-Aminosalicylic Acid; Acetaldehyde; N-acetyl-D-glucosamine; N-Acetylisoniazid; N-acetylneuraminate; (R)-Acetoin; Adenine; Adenosine; Adenosylcobalamin; 2-Oxoglutarate; D-alanine; L-alanine; L-alanyl-L-aspartate; L-alanyl-L-glutamine; L-alanyl-L-glutamate; L-alanylglycine; L-alanyl-L-histidine; L-alanyl-L-leucine; L-alanyl-L-threonine; L-arabinose; Arbutin; L-arginine; Arsenobetaine; arsenite; arsenate; L-aspartate; Biotin; benzoate; Benzamide; calcium(2+); Cob(I)alamin; Cadmium; L-cysteinylglycine; Choline; Choline sulfate; Citrate; Chloride; Carbon dioxide; Co2+; L-Carnitine; crotonobetaine; Cu2+; L-cysteine; Cytidine; 2-deoxyadenosine; Deoxycytidine; Gemcitabine; 2,2-Difluorodeoxyuridine; Deoxyguanosine; Diacetyl; Deoxyinosine; 2-deoxy-D-ribose; Deoxyuridine; Ethanol; formaldehyde; Fe2+; Fe3+; Ferrichrome; Formate; D-Fructose; L-Fucose 1-phosphate; D-Glucose 6-phosphate; D-Galactose; galactitol; D-Glucosamine; gamma-butyrobetaine; D-glucose; D-gluconate; L-glutamine; L-glutamate; Glycine; Glycyl-L-asparagine; Glycyl-L-aspartate; glycine betaine; Glycerol; Glycerol 3-phosphate; Gly-Cys; Glycyl-L-glutamine; Glycyl-L-glutamate; Glycylleucine; Glycyl-L-methionine; Glycylphenylalanine; Glycylproline; Glycyl-L-tyrosine; proton; Water; Hydrogen sulfide; Hg2+; L-histidine; L-isoleucine; Inosine; Isoniazid; potassium; D-lactate; L-lactate; Lactose; L-leucine; L-lysine; L-malate; Maltose; Maltohexaose; maltotriose; D-Mannose; D-Mannose 6-phosphate; methanol; D-Methionine; L-methionine; L-methionyl-L-alanine; L-methionine-R-sulfoxide; L-Methionine Sulfoxide; magnesium; Mn2+; D-Mannitol; Menaquinone 7; Menaquinone 8; Sodium; Nicotinate; Nicotinamide; Ammonium; nickel; Nitrite; Nitrate; O2; Ornithine; Lead; Protoheme; hydrogenphosphate; Pimelate; (R)-Pantothenate; Diphosphate; L-proline; Putrescine; R406; R788 (Fostamatinib); D-ribose; Riboflavin; Salicin; D-glucitol; D-serine; L-serine; Siroheme; sulfate; Spermidine; Succinate; Sucrose; Thiamin; Thymidine.
Boundary reactions, extracellular space, both ways: trimethylamine; Trimethylamine N-oxide; Trehalose; uracil; Urea; Uridine; L-valine; Xanthine; Zinc.

Genes: SA21236_RS12055, SA21236_RS16900, SA21236_RS05815, SA21236_RS15505, SA21236_RS05820, SA21236_RS07990, SA21236_RS15275, SA21236_RS08955, SA21236_RS15270, SA21236_RS08960, SA21236_RS05600, SA21236_RS09930, SA21236_RS12245, SA21236_RS10175, SA21236_RS08940, SA21236_RS15860, SA21236_RS08935, SA21236_RS14245, SA21236_RS04430, SA21236_RS04435, SA21236_RS12165, SA21236_RS07900, SA21236_RS07765, SA21236_RS07175, SA21236_RS08890, SA21236_RS07685, SA21236_RS04460, SA21236_RS08965, SA21236_RS07190, SA21236_RS12115, SA21236_RS07260, SA21236_RS13805, SA21236_RS07295, SA21236_RS07270, SA21236_RS07135, SA21236_RS07160, SA21236_RS07225, SA21236_RS12360, SA21236_RS14265, SA21236_RS08920, SA21236_RS07210, SA21236_RS12200, SA21236_RS10045, SA21236_RS07155, SA21236_RS06855, SA21236_RS07300, SA21236_RS07150, SA21236_RS07895, SA21236_RS05605, SA21236_RS10300, SA21236_RS07145, SA21236_RS07185, SA21236_RS12675, SA21236_RS07200, SA21236_RS07755, SA21236_RS07215, SA21236_RS07170, SA21236_RS13750, SA21236_RS0103435, SA21236_RS10340, SA21236_RS07880, SA21236_RS06805, SA21236_RS12275, SA21236_RS07230, SA21236_RS15920, SA21236_RS06090, SA21236_RS17400, SA21236_RS12670, SA21236_RS07810, SA21236_RS07875, SA21236_RS08125, SA21236_RS10205, SA21236_RS08270, SA21236_RS07625, SA21236_RS14640, SA21236_RS07220, SA21236_RS15500, SA21236_RS08075, SA21236_RS06350, SA21236_RS07205, SA21236_RS04450, SA21236_RS07255, SA21236_RS13840, SA21236_RS12185, SA21236_RS13810, SA21236_RS07180, SA21236_RS06800, SA21236_RS07680, SA21236_RS04455, SA21236_RS12075, SA21236_RS13835, SA21236_RS05595, SA21236_RS13800, SA21236_RS13760, SA21236_RS16815, SA21236_RS07195, SA21236_RS07140, SA21236_RS07130, SA21236_RS07250, SA21236_RS07165, SA21236_RS16830, SA21236_RS12195, SA21236_RS12160, SA21236_RS08865, SA21236_RS15855, SA21236_RS07265, SA21236_RS12325, SA21236_RS13825, SA21236_RS08860, SA21236_RS13820, SA21236_RS08970